Cardiolipin Biosynthesis CL(15:0/15:0/i-15:0/a-25:0) (SMP0204556)

Organism: Homo sapiens
Category: Metabolite Pathway / Metabolic

Reactions among these elements:
1. Dihydroxyacetone phosphate + NADH => Glycerol 3-phosphate + NAD; catalysed by Glycerol-3-phosphate dehydrogenase [NAD(+)], cytoplasmic (GPD1)
2. CDP-DG(15:0/15:0) + Glycerol 3-phosphate => PGP(15:0/15:0) + Cytidine monophosphate; catalysed by CDP-diacylglycerol--glycerol-3-phosphate 3-phosphatidyltransferase, mitochondrial
3. Pentadecanoyl-CoA + Glycerol 3-phosphate => Coenzyme A + LysoPA(15:0/0:0); catalysed by Glycerol-3-phosphate acyltransferase (GPAM), glycerol-3-phosphate acyltransferase
4. LysoPA(15:0/0:0) + Pentadecanoyl-CoA => Coenzyme A + PA(15:0/15:0); catalysed by 1-Acyl-sn-glycerol-3-phosphate acyltransferase epsilon

Proteins:
Glycerol-3-phosphate dehydrogenase [NAD(+)], cytoplasmic (GPD1, P21695); 1-Acyl-sn-glycerol-3-phosphate acyltransferase epsilon (AGPAT5, Q9NUQ2); Phosphatidate cytidylyltransferase 2 (CDS2, O95674); CDP-diacylglycerol--glycerol-3-phosphate 3-phosphatidyltransferase, mitochondrial (PGS1, Q32NB8); Phosphatidylglycerophosphatase and protein-tyrosine phosphatase 1 (PTPMT1, Q8WUK0); Cardiolipin synthase (CRLS1, Q9UJA2); Glycerol-3-phosphate acyltransferase

Genes in the diagram:
GPAM

Metabolites:
CDP-DG(15:0/15:0); CDP-DG(i-15:0/a-25:0); Coenzyme A; Cytidine monophosphate; Cytidine triphosphate; Dihydroxyacetone phosphate; Glycerol 3-phosphate; Hydrogen Ion; LysoPA(15:0/0:0); NAD; NADH; PA(15:0/15:0); Pentadecanoyl-CoA; PG(16:0/16:0); PGP(15:0/15:0); Phosphate; Pyrophosphate; Water

Description:
Cardiolipin (CL) is an important component of the inner mitochondrial membrane where it constitutes about 20% of the total lipid composition. It is essential for the optimal function of numerous enzymes that are involved in mitochondrial energy metabolism (Wikipedia). Cardiolipin biosynthesis occurs mainly in the mitochondria, but there also exists an alternative synthesis route for CDP-diacylglycerol that takes place in the endoplasmic reticulum. This second route may supplement this pathway. All membrane-localized enzymes are coloured dark green in the image. First, dihydroxyacetone phosphate (or glycerone phosphate) from glycolysis is used by the cytosolic enzyme glycerol-3-phosphate dehydrogenase [NAD(+)] to synthesize sn-glycerol 3-phosphate. Second, the mitochondrial outer membrane enzyme glycerol-3-phosphate acyltransferase esterifies an acyl-group to the sn-1 position of sn-glycerol 3-phosphate to form 1-acyl-sn-glycerol 3-phosphate (lysophosphatidic acid or LPA). Third, the enzyme 1-acyl-sn-glycerol-3-phosphate acyltransferase converts LPA into phosphatidic acid (PA or 1,2-diacyl-sn-glycerol 3-phosphate) by esterifying an acyl-group to the sn-2 position of the glycerol backbone. PA is then transferred to the inner mitochondrial membrane to continue cardiolipin synthesis. Fourth, magnesium-dependent phosphatidate cytidylyltransferase catalyzes the conversion of PA into CDP-diacylglycerol. Fifth, CDP-diacylglycerol--glycerol-3-phosphate 3-phosphatidyltransferase synthesizes phosphatidylglycerophosphate (PGP). Sixth, phosphatidylglycerophosphatase and protein-tyrosine phosphatase dephosphorylates PGP to form phosphatidylglycerol (PG). Last, cardiolipin synthase catalyzes the synthesis of cardiolipin by transferring a phosphatidyl group from a second CDP-diacylglycerol to PG. It requires a divalent metal cation cofactor.

References:
PMID 16678169, PMID 21173190, PMID 22409430, PMID 18238778, PMID 24549054, PMID 7772607, PMID 14702039, PMID 17974005